S44_minglc_871_04-11-2021 (andreas-wagner-uzh/community-assembly-2022): Reactions with no subsystem (part 2 of 3)
Organism: an organism or community that the file does not name
732 reactions.

220. ijo1366_ECOLI_328_AACPS7
   ATP + ACP + ddca => PPi + AMP + ddcaACP  (cytosol)

221. ijo1366_ECOLI_679_EDTXS1
   ddcaACP + kdo2lipid4 => ACP + kdo2lipid4L  (cytosol)

222. ijo1366_ECOLI_336_MCOATA
   Malonyl-CoA + ACP <=> CoA + Malonyl-acyl-carrierprotein-  (cytosol)

223. ijo1366_ECOLI_884_3OAS161
   H+ + Malonyl-acyl-carrierprotein- + Cis-tetradec-7-enoyl-[acyl-carrier protein] (n-C14:1) => 3-oxo-cis-palm-9-eoyl-[acyl-carrier protein] + CO2 + ACP  (cytosol)

224. ijo1366_ECOLI_224_3OAR161
   3-oxo-cis-palm-9-eoyl-[acyl-carrier protein] + NADPH + H+ => (R)-3-hydroxy-cis-palm-9-eoyl-[acyl-carrier protein] + NADP  (cytosol)

225. ijo1366_ECOLI_191_3HAD161
   (R)-3-hydroxy-cis-palm-9-eoyl-[acyl-carrier protein] => H2O + Trans-3-cis-9-palmitoleoyl-[acyl-carrier protein]  (cytosol)

226. ijo1366_ECOLI_911_EAR161y
   NADPH + H+ + Trans-3-cis-9-palmitoleoyl-[acyl-carrier protein] => NADP + Cis-hexadec-9-enoyl-[acyl-carrier protein] (n-C16:1)  (cytosol)

227. ijo1366_ECOLI_56_AGPAT161
   1-hexadec-9-enoyl-sn-glycerol 3-phosphate + Cis-hexadec-9-enoyl-[acyl-carrier protein] (n-C16:1) => ACP + 1,2-dihexadec-9-enoyl-sn-glycerol 3-phosphate  (cytosol)

228. ijo1366_ECOLI_645_DASYN161
   CTP + H+ + 1,2-dihexadec-9-enoyl-sn-glycerol 3-phosphate => PPi + CDP-1,2-dihexadec-9-enoylglycerol  (cytosol)

229. ijo1366_ECOLI_597_CDAPPA161
   H2O + CDP-1,2-dihexadec-9-enoylglycerol => CMP + 2 H+ + 1,2-dihexadec-9-enoyl-sn-glycerol 3-phosphate  (cytosol)

230. ijo1366_ECOLI_596_PGSA161
   Glycerol-3-phosphate + CDP-1,2-dihexadec-9-enoylglycerol => CMP + H+ + Phosphatidylglycerophosphate (dihexadec-9-enoyl, n-C16:1)  (cytosol)

231. ijo1366_ECOLI_598_PSSA161
   L-Serine + CDP-1,2-dihexadec-9-enoylglycerol => CMP + H+ + Phosphatidylserine (dihexadec-9-enoyl, n-C16:1)  (cytosol)

232. ijo1366_ECOLI_929_PSD161
   H+ + Phosphatidylserine (dihexadec-9-enoyl, n-C16:1) => CO2 + Phosphatidylethanolamine (dihexadec-9enoyl, n-C16:1)  (cytosol)

233. ijo1366_ECOLI_836_G3PAT161
   Glycerol-3-phosphate + Cis-hexadec-9-enoyl-[acyl-carrier protein] (n-C16:1) => 1-hexadec-9-enoyl-sn-glycerol 3-phosphate + ACP  (cytosol)

234. ijo1366_ECOLI_590_3OAS121
   H+ + Malonyl-acyl-carrierprotein- + Cis-dec-3-enoyl-[acyl-carrier protein] (n-C10:1) => 3-oxo-cis-dodec-5-enoyl-[acyl-carrier protein] + CO2 + ACP  (cytosol)

235. ijo1366_ECOLI_222_3OAR121
   3-oxo-cis-dodec-5-enoyl-[acyl-carrier protein] + NADPH + H+ => (R)-3-hydroxy-cis-dodec-5-enoyl-[acyl-carrier protein] + NADP  (cytosol)

236. ijo1366_ECOLI_188_3HAD121
   (R)-3-hydroxy-cis-dodec-5-enoyl-[acyl-carrier protein] => H2O + Trans-3-cis-5-dodecenoyl-[acyl-carrier protein]  (cytosol)

237. ijo1366_ECOLI_909_EAR121y
   NADPH + H+ + Trans-3-cis-5-dodecenoyl-[acyl-carrier protein] => NADP + Cis-dodec-5-enoyl-[acyl-carrier protein] (n-C12:1)  (cytosol)

238. ijo1366_ECOLI_589_3OAS141
   H+ + Malonyl-acyl-carrierprotein- + Cis-dodec-5-enoyl-[acyl-carrier protein] (n-C12:1) => 3-oxo-cis-myristol-7-eoyl-[acyl-carrier protein] + CO2 + ACP  (cytosol)

239. ijo1366_ECOLI_223_3OAR141
   3-oxo-cis-myristol-7-eoyl-[acyl-carrier protein] + NADPH + H+ => (R)-3-hydroxy-cis-myristol-7-eoyl-[acyl-carrier protein] + NADP  (cytosol)

240. ijo1366_ECOLI_190_3HAD141
   (R)-3-hydroxy-cis-myristol-7-eoyl-[acyl-carrier protein] => H2O + Trans-3-cis-7-myristoleoyl-[acyl-carrier protein]  (cytosol)

241. ijo1366_ECOLI_910_EAR141y
   NADPH + H+ + Trans-3-cis-7-myristoleoyl-[acyl-carrier protein] => NADP + Cis-tetradec-7-enoyl-[acyl-carrier protein] (n-C14:1)  (cytosol)

242. ijo1366_ECOLI_1022_FA141ACPHi
   H2O + Cis-tetradec-7-enoyl-[acyl-carrier protein] (n-C14:1) => H+ + ACP + Tetradecenoate (n-C14:1)  (cytosol)

243. ijo1366_ECOLI_87_2AGPEAT141
   2-Acyl-sn-glycero-3-phosphoethanolamine (n-C14:1) + ATP + Tetradecenoate (n-C14:1) => PPi + AMP + Phosphatidylethanolamine (ditetradec-7-enoyl, n-C14:1)  (cytosol)

244. 3-Oxo-glutaryl-[ACP] methyl ester synthase
   H+ + Malonyl-acyl-carrierprotein- + Malonyl-CoA methyl ester => CoA + CO2 + 3-Oxo-glutaryl-[acyl-carrier protein] methyl ester  (cytosol)

245. 3-Oxo-glutaryl-[ACP] methyl ester reductase
   NADPH + H+ + 3-Oxo-glutaryl-[acyl-carrier protein] methyl ester => NADP + 3-Hydroxyglutaryl-[acyl-carrier protein] methyl ester  (cytosol)

246. 3-Oxo-glutaryl-[ACP] methyl ester dehydratase
   3-Hydroxyglutaryl-[acyl-carrier protein] methyl ester => H2O + Enoylglutaryl-[acyl-carrier protein] methyl ester  (cytosol)

247. Enoylglutaryl-[ACP] methyl ester reductase
   NADPH + H+ + Enoylglutaryl-[acyl-carrier protein] methyl ester => NADP + Glutaryl-[acyl-carrier protein] methyl ester  (cytosol)

248. 3-Oxo-pimeloyl-[ACP] methyl ester synthase
   H+ + Malonyl-acyl-carrierprotein- + Glutaryl-[acyl-carrier protein] methyl ester => CO2 + ACP + 3-Oxo-pimeloyl-[acyl-carrier protein] methyl ester  (cytosol)

249. 3-Oxo-pimeloyl-[ACP] methyl ester reductase
   NADPH + H+ + 3-Oxo-pimeloyl-[acyl-carrier protein] methyl ester => NADP + 3-Hydroxypimeloyl-[acyl-carrier protein] methyl ester  (cytosol)

250. 3-Oxo-pimeloyl-[ACP] methyl ester dehydratase
   3-Hydroxypimeloyl-[acyl-carrier protein] methyl ester => H2O + Enoylpimeloyl-[acyl-carrier protein] methyl ester  (cytosol)

251. Enoylpimeloyl-[ACP] methyl ester reductase
   NADPH + H+ + Enoylpimeloyl-[acyl-carrier protein] methyl ester => NADP + Pimeloyl-[acyl-carrier protein] methyl ester  (cytosol)

252. Pimeloyl-[ACP] methyl ester esterase
   H2O + Pimeloyl-[acyl-carrier protein] methyl ester => meoh + Pimeloyl-[acyl-carrier protein]  (cytosol)

253. ijo1366_ECOLI_301_KAS15
   Acetyl-CoA + H+ + Malonyl-acyl-carrierprotein- => CoA + CO2 + actACP  (cytosol)

254. ijo1366_ECOLI_338_3OAR40
   NADPH + H+ + actACP <=> NADP + 3haACP  (cytosol)

255. ijo1366_ECOLI_185_3HAD40
   3haACP => H2O + but2eACP  (cytosol)

256. ijo1366_ECOLI_584_EAR40y
   NADPH + H+ + but2eACP => NADP + Butyryl-ACP  (cytosol)

257. ijo1366_ECOLI_585_3OAS60
   H+ + Malonyl-acyl-carrierprotein- + Butyryl-ACP => CO2 + ACP + 3-Oxohexanoyl-[acp]  (cytosol)

258. ijo1366_ECOLI_232_3OAR60
   NADPH + H+ + 3-Oxohexanoyl-[acp] <=> NADP + 3hhexACP  (cytosol)

259. ijo1366_ECOLI_203_3HAD60
   3hhexACP => H2O + thex2eACP  (cytosol)

260. ijo1366_ECOLI_901_EAR60x
   NADH + H+ + thex2eACP => NAD + Hexanoyl-ACP  (cytosol)

261. ijo1366_ECOLI_874_3OAS80
   H+ + Malonyl-acyl-carrierprotein- + Hexanoyl-ACP => CO2 + ACP + 3-oxooctanoyl-acp  (cytosol)

262. ijo1366_ECOLI_235_3OAR80
   NADPH + H+ + 3-oxooctanoyl-acp <=> NADP + 3hoctACP  (cytosol)

263. ijo1366_ECOLI_210_3HAD80
   3hoctACP => H2O + toct2eACP  (cytosol)

264. ijo1366_ECOLI_916_EAR80y
   NADPH + H+ + toct2eACP => NADP + ocACP  (cytosol)

265. Lipoyl(octanoyl) transferase
   H+ + ocACP => ACP + Octanoate (protein bound)  (cytosol)

266. ijo1366_ECOLI_882_3OAS100
   H+ + Malonyl-acyl-carrierprotein- + ocACP => CO2 + ACP + 3-oxodecanoyl-acp  (cytosol)

267. ijo1366_ECOLI_229_3OAR100
   NADPH + H+ + 3-oxodecanoyl-acp <=> NADP + (R)-3-Hydroxydecanoyl-[acyl-carrier protein]  (cytosol)

268. ijo1366_ECOLI_198_3HAD100
   (R)-3-Hydroxydecanoyl-[acyl-carrier protein] => H2O + tdec2eACP  (cytosol)

269. ijo1366_ECOLI_900_EAR100x
   NADH + H+ + tdec2eACP => NAD + Decanoyl-ACP  (cytosol)

270. ijo1366_ECOLI_1151_T2DECAI
   tdec2eACP <=> Cis-dec-3-enoyl-[acyl-carrier protein] (n-C10:1)  (cytosol)

271. ijo1366_ECOLI_677_3OAS140
   H+ + Malonyl-acyl-carrierprotein- + ddcaACP => CO2 + ACP + 3omrsACP  (cytosol)

272. ijo1366_ECOLI_233_3OAR140
   NADPH + H+ + 3omrsACP <=> NADP + 3hmrsACP  (cytosol)

273. ijo1366_ECOLI_204_3HAD140
   3hmrsACP => H2O + tmrs2eACP  (cytosol)

274. ijo1366_ECOLI_915_EAR140y
   NADPH + H+ + tmrs2eACP => NADP + myrsACP  (cytosol)

275. ijo1366_ECOLI_881_3OAS160
   H+ + Malonyl-acyl-carrierprotein- + myrsACP => CO2 + ACP + 3opalmACP  (cytosol)

276. ijo1366_ECOLI_238_3OAR160
   NADPH + H+ + 3opalmACP <=> NADP + 3hpalmACP  (cytosol)

277. ijo1366_ECOLI_213_3HAD160
   3hpalmACP => H2O + tpalm2eACP  (cytosol)

278. ijo1366_ECOLI_918_EAR160y
   NADPH + H+ + tpalm2eACP => NADP + palmACP  (cytosol)

279. ijo1366_ECOLI_57_AGPAT160
   1-hexadecanoyl-sn-glycerol 3-phosphate + palmACP => ACP + 1,2-dihexadecanoyl-sn-glycerol 3-phosphate  (cytosol)

280. ijo1366_ECOLI_644_DASYN160
   CTP + H+ + 1,2-dihexadecanoyl-sn-glycerol 3-phosphate => PPi + CDP-1,2-dihexadecanoylglycerol  (cytosol)

281. ijo1366_ECOLI_601_PSSA160
   L-Serine + CDP-1,2-dihexadecanoylglycerol => CMP + H+ + Phosphatidylserine (dihexadecanoyl, n-C16:0)  (cytosol)

282. ijo1366_ECOLI_928_PSD160
   H+ + Phosphatidylserine (dihexadecanoyl, n-C16:0) => CO2 + Phosphatidylethanolamine (dihexadecanoyl, n-C16:0)  (cytosol)

283. ijo1366_ECOLI_842_G3PAT160
   Glycerol-3-phosphate + palmACP => 1-hexadecanoyl-sn-glycerol 3-phosphate + ACP  (cytosol)

284. ijo1366_ECOLI_205_U23GAAT
   3hmrsACP + u3hga => H+ + ACP + u23ga  (cytosol)

285. ijo1366_ECOLI_1029_USHD
   H2O + u23ga => 2 H+ + ump + lipidX  (cytosol)

286. ijo1366_ECOLI_571_UMPK
   ATP + ump <=> ADP + udp  (cytosol)

287. ijo1366_ECOLI_1074_LPADSS
   u23ga + lipidX => udp + H+ + lipidAds  (cytosol)

288. ijo1366_ECOLI_537_TDSK
   ATP + lipidAds => ADP + H+ + 2,3,2'3'-Tetrakis(beta-hydroxymyristoyl)-D-glucosaminyl-1,6-beta-D-glucosamine 1,4'-bisphosphate  (cytosol)

289. ijo1366_ECOLI_627_MOAT
   ckdo + 2,3,2'3'-Tetrakis(beta-hydroxymyristoyl)-D-glucosaminyl-1,6-beta-D-glucosamine 1,4'-bisphosphate => CMP + H+ + kdolipid4  (cytosol)

290. ijo1366_ECOLI_626_MOAT2
   kdolipid4 + ckdo => CMP + H+ + kdo2lipid4  (cytosol)

291. ijo1366_ECOLI_288_KAS14
   H+ + Malonyl-acyl-carrierprotein- + Acetyl-ACP => CO2 + ACP + actACP  (cytosol)

292. ijo1366_ECOLI_676_G3PAT120
   Glycerol-3-phosphate + ddcaACP => 1-dodecanoyl-sn-glycerol 3-phosphate + ACP  (cytosol)

293. ijo1366_ECOLI_228_3OAR120
   NADPH + H+ + 3oddecACP <=> NADP + 3hddecACP  (cytosol)

294. ijo1366_ECOLI_197_3HAD120
   3hddecACP => H2O + tddec2eACP  (cytosol)

295. ijo1366_ECOLI_912_EAR120y
   NADPH + H+ + tddec2eACP => NADP + ddcaACP  (cytosol)

296. ijo1366_ECOLI_899_EAR120x
   NADH + H+ + tddec2eACP => NAD + ddcaACP  (cytosol)

297. ijo1366_ECOLI_1030_UHGADA
   H2O + u3aga => Acetate + u3hga  (cytosol)

298. Acyl-(acyl carrier protein):phosphate acyltransferase (C18:0)
   Phosphate + H+ + Octadecanoyl-ACP (n-C18:0ACP) => ACP + Octadecanoyl-phosphate (n-C18:0)  (cytosol)

299. ijo1366_ECOLI_281_AMAOTr
   S-Adenosyl-L-methionine + 8aonn <=> dann + amob  (cytosol)

300. ijo1366_ECOLI_453_DBTS
   ATP + CO2 + dann => ADP + Phosphate + 3 H+ + dtbt  (cytosol)

301. Biotin synthase
   [2Fe-2S] iron-sulfur cluster + S-Adenosyl-L-methionine + dtbt => [2Fe-1S] desulfurated iron-sulfur cluster + L-Methionine + H+ + btn + dad-5  (cytosol)

302. ISC [2Fe-2S] regeneration
   [2Fe-1S] desulfurated iron-sulfur cluster + IscS with bound sulfur + IscU scaffold protein => 4 H+ + IscS sulfur acceptor protein + IscU with bound [2Fe-2S] cluster  (cytosol)

303. ISC [2Fe-2S] Synthesis II
   2 Fe2+ + fadh2 + 2 IscS with bound sulfur + IscU with bound [2Fe-2S] cluster => FAD + 6 H+ + 2 IscS sulfur acceptor protein + IscU with two bound [2Fe-2S] clusters  (cytosol)

304. ISC [4Fe-4S] Reduction
   2 H+ + fadh2 + IscU with two bound [2Fe-2S] clusters => FAD + IscU with bound [4Fe-4S] cluster  (cytosol)

305. ISC [4Fe-4S] Transfer
   4 H+ + IscU with bound [4Fe-4S] cluster => [4Fe-4S] iron-sulfur cluster + IscU scaffold protein  (cytosol)

306. ISC [2Fe-2S] Synthesis
   2 Fe2+ + fadh2 + 2 IscS with bound sulfur + IscU scaffold protein => FAD + 6 H+ + 2 IscS sulfur acceptor protein + IscU with bound [2Fe-2S] cluster  (cytosol)

307. ISC [2Fe-2S] Transfer
   4 H+ + IscU with bound [2Fe-2S] cluster => [2Fe-2S] iron-sulfur cluster + IscU scaffold protein  (cytosol)

308. ijo1366_ECOLI_526_METAT
   H2O + ATP + L-Methionine => Phosphate + PPi + S-Adenosyl-L-methionine  (cytosol)

309. S-Adenosyl-L-methionine:dimethyl-sulfide S-methyltransferase
   S-Adenosyl-L-methionine + H+ + dms <=> S-Adenosyl-homocysteine + Trimethylsulfonium  (cytosol)

310. rxn12060
   2 S-Adenosyl-L-methionine + xan <=> 2 S-Adenosyl-homocysteine + Theophylline  (cytosol)

311. ijo1366_ECOLI_11_UPP3MT
   2 S-Adenosyl-L-methionine + UroporphyrinogenIII => 2 S-Adenosyl-homocysteine + H+ + dscl  (cytosol)

312. ijo1366_ECOLI_710_SHCHD2
   NAD + dscl => NADH + H+ + scl  (cytosol)

313. ijo1366_ECOLI_755_SHCHF
   Fe2+ + scl => 3 H+ + Siroheme  (cytosol)

314. Malonyl-CoA methyltransferase
   S-Adenosyl-L-methionine + Malonyl-CoA => S-Adenosyl-homocysteine + Malonyl-CoA methyl ester  (cytosol)

315. ijo1366_ECOLI_141_AMMQLT8
   2-Demethylmenaquinol 8 + S-Adenosyl-L-methionine => S-Adenosyl-homocysteine + H+ + Menaquinol  (cytosol)

316. ijo1366_ECOLI_1099_QMO3
   2 O2 + Menaquinol => 2 H+ + 2 O2- + mql7  (cytosol)

317. ijo1366_ECOLI_888_NADPHQR3
   NADPH + H+ + mql7 => NADP + Menaquinol  (cytosol)

318. ijo1366_ECOLI_6_CPPPGO2
   2 S-Adenosyl-L-methionine + cpppg3 => 2 CO2 + 2 L-Methionine + pppg9 + 2 dad-5  (cytosol)

319. Methionine oxidation 2 (spontaneous)
   H2O2 + L-Methionine => H2O + L-methionine-R-sulfoxide; C15998  (cytosol)

320. L-methionine-R-sulfoxide reductase
   trdrd + L-methionine-R-sulfoxide; C15998 => H2O + L-Methionine + trdox  (cytosol)

321. ijo1366_ECOLI_38_PPPGO3
   3 fum + pppg9 => 3 Succinate + ppp9  (cytosol)

322. Thymine,2-oxoglutarate:oxygen oxidoreductase (7-hydroxylating)
   O2 + 2-Oxoglutarate + thym <=> CO2 + Succinate + 5-Hydroxymethyluracil  (cytosol)

323. 5-hydroxymethyluracil,2-oxoglutarate:oxygen oxidoreductase
   O2 + 2-Oxoglutarate + 5-Hydroxymethyluracil <=> H2O + CO2 + Succinate + 5-Formyluracil  (cytosol)

324. ijo1366_ECOLI_754_FCLT
   Fe2+ + ppp9 => Heme + 2 H+  (cytosol)

325. ijo1366_ECOLI_663_5DOAN
   H2O + dad-5 => 5'-deoxyribose + Adenine  (cytosol)

326. ijo1366_ECOLI_385_ALAR
   L-Alanine <=> D-Alanine  (cytosol)

327. ijo1366_ECOLI_5_ALAALAr
   ATP + 2 D-Alanine <=> ADP + Phosphate + H+ + alaala  (cytosol)

328. ijo1366_ECOLI_386_UGMDDS
   ATP + alaala + ugmd => ADP + Phosphate + H+ + UDP-N-acetylmuramoyl-L-Ala-D-gamma-Glu-6-carboxy-L-Lys-(D-Ala)2  (cytosol)

329. ijo1366_ECOLI_1161_PAPPT3
   Undecaprenylphosphate + UDP-N-acetylmuramoyl-L-Ala-D-gamma-Glu-6-carboxy-L-Lys-(D-Ala)2 => ump + uagmda  (cytosol)

330. ijo1366_ECOLI_1156_UAGPT3
   uacgam + uagmda => udp + H+ + uaagmda  (cytosol)

331. 2-amino-4-ketopentanoate thiolase
   Acetyl-CoA + D-Alanine <=> CoA + 2-Amino-4-oxopentanoate  (cytosol)

332. L-2,4-Diaminobutanoate:pyruvate aminotransferase
   Pyruvate + L-2,4-Diaminobutyrate <=> L-Alanine + aspsa  (cytosol)

333. ijo1366_ECOLI_384_ALATA_L2
   Pyridoxal phosphate + L-Alanine => Pyruvate + pyam5p  (cytosol)

334. CTP:pyruvate O2-phosphotransferase
   Pyruvate + CTP <=> Phosphoenolpyruvate + cdp  (cytosol)

335. ijo1366_ECOLI_727_DDPA
   H2O + Phosphoenolpyruvate + D-Erythrose4-phosphate => Phosphate + 2dda7p  (cytosol)

336. ijo1366_ECOLI_126_DHQS
   2dda7p => Phosphate + 3dhq  (cytosol)

337. ijo1366_ECOLI_183_DHQTi
   3dhq => H2O + 3dhsk  (cytosol)

338. ijo1366_ECOLI_1118_PSCVT
   Phosphoenolpyruvate + skm5p <=> Phosphate + 3psme  (cytosol)

339. ijo1366_ECOLI_244_CHORS
   3psme => Phosphate + chor  (cytosol)

340. ijo1366_ECOLI_617_CHRPL
   chor => Pyruvate + 4hbz  (cytosol)

341. ijo1366_ECOLI_159_ACHBS
   Pyruvate + H+ + 2-Oxobutyrate => CO2 + 2ahbut  (cytosol)

342. ijo1366_ECOLI_123_KARA2
   NADPH + H+ + 2ahbut <=> NADP + 23dhmp  (cytosol)

343. ijo1366_ECOLI_71_DHAD2
   23dhmp => H2O + 3mop  (cytosol)

344. ijo1366_ECOLI_370_ILETA
   2-Oxoglutarate + L-Isoleucine <=> L-Glutamate + 3mop  (cytosol)

345. ijo1366_ECOLI_243_PSERT
   L-Glutamate + 3php => 2-Oxoglutarate + pser-L  (cytosol)

346. ijo1366_ECOLI_371_TAUDO
   O2 + 2-Oxoglutarate + taur => CO2 + Succinate + H+ + Sulfite + aacald  (cytosol)

347. ijo1366_ECOLI_41_SULRi
   3 NADPH + 5 H+ + Sulfite => 3 H2O + 3 NADP + H2S  (cytosol)

348. ijo1366_ECOLI_1044_H2SO
   2 O2 + H2S => Sulfate + 2 H+  (cytosol)

349. L-homocysteine hydrogen-sulfide-lyase
   Homocysteine <=> H2S + 2-Aminobut-2-enoate  (cytosol)

350. L-Glutamate:oxygen oxidoreductase (deaminating)
   H2O + O2 + L-Glutamate <=> NH3 + 2-Oxoglutarate + H2O2  (cytosol)

351. ijo1366_ECOLI_376_TYRTA
   2-Oxoglutarate + L-Tyrosine <=> L-Glutamate + p-hydroxyphenylpyruvate  (cytosol)

352. ijo1366_ECOLI_471_DHFS
   ATP + L-Glutamate + dhpt => ADP + Phosphate + H+ + dhf  (cytosol)

353. ijo1366_ECOLI_823_HSTPT
   L-Glutamate + imacp => 2-Oxoglutarate + hisp  (cytosol)

354. ijo1366_ECOLI_825_UDPKAAT
   L-Glutamate + UDP-4-keto-pyranose <=> 2-Oxoglutarate + Uridine 5''-diphospho-{beta}-4-deoxy-4-amino-L-arabinose  (cytosol)

355. ijo1366_ECOLI_374_SDPTA
   2-Oxoglutarate + sl26da <=> L-Glutamate + sl2a6o  (cytosol)

356. ijo1366_ECOLI_502_GLNS
   ATP + L-Glutamate + NH3 => ADP + Phosphate + L-Glutamine + H+  (cytosol)

357. ijo1366_ECOLI_734_GF6PTA
   L-Glutamine + D-fructose-6-phosphate => L-Glutamate + gam6p  (cytosol)

358. ijo1366_ECOLI_824_OHPBAT
   L-Glutamate + ohpb <=> 2-Oxoglutarate + 4-(Phosphonooxy)-threonine  (cytosol)

359. 4-(phosphonooxy)threonine:NAD oxidoreductase
   NAD + 4-(Phosphonooxy)-threonine <=> NADH + CO2 + H+ + 3-Amino-2-oxopropyl phosphate  (cytosol)

360. ijo1366_ECOLI_725_PDX5PS
   NAD + 4-(Phosphonooxy)-threonine + dxyl5p => 2 H2O + NADH + Phosphate + CO2 + H+ + pdx5p  (cytosol)

361. ijo1366_ECOLI_1112_PDX5POi
   O2 + pdx5p => Pyridoxal phosphate + H2O2  (cytosol)

362. ijo1366_ECOLI_1101_PDX5PO2
   NAD + pdx5p => NADH + Pyridoxal phosphate + H+  (cytosol)

363. ITP:D-hexose 6-phosphotransferase
   ITP + gam <=> IDP + gam6p  (cytosol)

364. ITP:D-hexose 6-phosphotransferase
   ITP + D-Hexose <=> IDP + D-Hexose 6-phosphate  (cytosol)

365. ITP:D-hexose 6-phosphotransferase
   D-Glucose + ITP <=> D-glucose-6-phosphate + IDP  (cytosol)

366. ijo1366_ECOLI_785_G6PDH2r
   NADP + D-glucose-6-phosphate <=> NADPH + H+ + 6pgl  (cytosol)

367. ijo1366_ECOLI_787_PGI
   D-glucose-6-phosphate <=> D-fructose-6-phosphate  (cytosol)

368. ADP:D-fructose-6-phosphate 1-phosphotransferase
   ADP + D-fructose-6-phosphate <=> AMP + D-fructose-1,6-bisphosphate  (cytosol)

369. ijo1366_ECOLI_753_FBA
   D-fructose-1,6-bisphosphate <=> Glycerone-phosphate + DL-Glyceraldehyde 3-phosphate  (cytosol)

370. ijo1366_ECOLI_688_QULNS
   Glycerone-phosphate + iasp => 2 H2O + Phosphate + quln  (cytosol)

371. ijo1366_ECOLI_33_NNDPR
   2 H+ + PRPP + quln => CO2 + PPi + Nicotinate ribonucleotide  (cytosol)

372. ijo1366_ECOLI_519_NNATr
   ATP + H+ + Nicotinate ribonucleotide <=> PPi + dnad  (cytosol)

373. ijo1366_ECOLI_472_NADS1
   ATP + dnad + NH3 => NAD + PPi + AMP + H+  (cytosol)

374. Sedoheptulose 1,7-bisphosphate D-glyceraldehyde-3-phosphate-lyase
   s17bp <=> Glycerone-phosphate + D-Erythrose4-phosphate  (cytosol)

375. ijo1366_ECOLI_726_E4PD
   H2O + NAD + D-Erythrose4-phosphate <=> NADH + 2 H+ + 4per  (cytosol)

376. ijo1366_ECOLI_258_PERD
   NAD + 4per <=> NADH + H+ + ohpb  (cytosol)

377. Transketolase
   ribose-5-phosphate + D-Xylulose5-phosphate <=> DL-Glyceraldehyde 3-phosphate + s7p  (cytosol)

378. ijo1366_ECOLI_776_DXPS
   Pyruvate + H+ + DL-Glyceraldehyde 3-phosphate => CO2 + dxyl5p  (cytosol)

379. ECOLI_462_THZPSN
   ATP + L-Tyrosine + L-Cysteine + dxyl5p => 4hba + H2O + CO2 + PPi + AMP + L-Alanine + H+ + 4mpetz  (cytosol)

380. ijo1366_ECOLI_382_UAMAS
   ATP + L-Alanine + uamr => ADP + Phosphate + H+ + uama  (cytosol)

381. ijo1366_ECOLI_500_UAMAGS
   ATP + glu-D + uama => ADP + Phosphate + H+ + uamag  (cytosol)

382. ijo1366_ECOLI_79_UAAGDS
   ATP + 26dap-M + uamag => ADP + Phosphate + H+ + ugmd  (cytosol)

383. ijo1366_ECOLI_152_TMPPP
   H+ + 4mpetz + 2mahmp => PPi + thmmp  (cytosol)

384. ijo1366_ECOLI_724_DXPRIi
   NADPH + H+ + dxyl5p => NADP + 2me4p  (cytosol)

385. ijo1366_ECOLI_156_MEPCT
   CTP + H+ + 2me4p => PPi + 4c2me  (cytosol)

386. ijo1366_ECOLI_252_CDPMEK
   ATP + 4c2me => 2-phospho-4-(cytidine 5'-diphospho)-2-C-methyl-D-erythritol + ADP + H+  (cytosol)

387. ijo1366_ECOLI_171_MECDPS
   2-phospho-4-(cytidine 5'-diphospho)-2-C-methyl-D-erythritol => CMP + 2mecdp  (cytosol)

388. 2C-methyl-D-erythritol 2,4 cyclodiphosphate dehydratase
   H+ + 2 flxr + 2mecdp => H2O + 2 flxso + h2mb4p  (cytosol)

389. Flavodoxin reductase (NADPH)
   NADPH + 2 flxso => NADP + H+ + 2 flxr  (cytosol)

390. ECOLI_485_RNTR1c
   ATP + flxr => H2O + dATP + flxso  (cytosol)

391. dATP:D-hexose 6-phosphotransferase
   fru + dATP <=> D-fructose-6-phosphate + dadp  (cytosol)

392. ijo1366_ECOLI_1103_SBTPD
   NAD + sbt6p <=> NADH + H+ + D-fructose-6-phosphate  (cytosol)

393. ijo1366_ECOLI_466_DADK
   ATP + damp <=> ADP + dadp  (cytosol)

394. dATP:D-hexose 6-phosphotransferase
   dATP + sbt-D <=> dadp + sbt6p  (cytosol)

395. ijo1366_ECOLI_666_NTPP5
   H2O + dATP => PPi + H+ + damp  (cytosol)

396. Ribonucleoside-triphosphate reductase (CTP) (flavodoxin)
   CTP + 2 H+ + 2 flxr => H2O + dCTP + 2 flxso  (cytosol)

397. Ribonucleoside-triphosphate reductase (ATP) (flavodoxin)
   ATP + 2 H+ + 2 flxr => H2O + dATP + 2 flxso  (cytosol)

398. Ribonucleoside-triphosphate reductase (GTP) (flavodoxin)
   GTP + 2 H+ + 2 flxr => H2O + dGTP + 2 flxso  (cytosol)

399. Ribonucleoside-triphosphate reductase (UTP) (flavodoxin)
   UTP + 2 H+ + 2 flxr => H2O + dutp + 2 flxso  (cytosol)

400. ijo1366_ECOLI_477_NDPK6
   ATP + dudp <=> ADP + dutp  (cytosol)

401. ijo1366_ECOLI_723_DUTPDP
   H2O + dutp => PPi + H+ + dump  (cytosol)

402. ijo1366_ECOLI_721_TMDS
   5-10-Methylenetetrahydrofolate + dump => dtmp + dhf  (cytosol)

403. ijo1366_ECOLI_476_DTMPK
   ATP + dtmp <=> ADP + dTDP  (cytosol)

404. ijo1366_ECOLI_475_NDPK4
   ATP + dTDP <=> ADP + TTP  (cytosol)

405. ijo1366_ECOLI_718_G1PTT
   H+ + Glucose-1-phosphate + TTP => PPi + dtdpglu  (cytosol)

406. dTDPglucose 4-epimerase
   dtdpglu <=> dTDP-galactose  (cytosol)

407. dTDP-D-galactose:NADP+ 6-oxidoreductase
   H2O + 2 NADP + dTDP-galactose <=> 2 NADPH + 2 H+ + dTDP-D-galacturonate  (cytosol)

408. ATP:thymidine 5'-phosphotransferase
   AMP + thymd <=> adn + dtmp  (cytosol)

409. ijo1366_ECOLI_342_ADA
   H2O + H+ + adn => ins + NH3  (cytosol)

410. Nucleoside:oxygen 5'-oxidoreductase
   O2 + 2 ins <=> 2 H2O + 2 5'-Oxoinosine  (cytosol)

411. ijo1366_ECOLI_871_DMPPS
   NADH + H+ + h2mb4p => H2O + NAD + dmpp  (cytosol)

412. ijo1366_ECOLI_707_DMATT
   ipdp + dmpp => PPi + Geranyldiphosphate  (cytosol)

413. ijo1366_ECOLI_853_GRTT
   ipdp + Geranyldiphosphate => PPi + Farnesyldiphosphate  (cytosol)

414. Undecaprenyl diphosphate synthase
   8 ipdp + Farnesyldiphosphate => 8 PPi + udcpdp  (cytosol)

415. ijo1366_ECOLI_767_OCTDPS
   5 ipdp + Farnesyldiphosphate => 5 PPi + octdp  (cytosol)

416. ijo1366_ECOLI_255_HBZOPT
   4hbz + octdp => PPi + 3ophb  (cytosol)

417. ijo1366_ECOLI_239_OPHBDC
   H+ + 3ophb => CO2 + 2-Octaprenylphenol  (cytosol)

418. ijo1366_ECOLI_169_OPHHX
   0.5 O2 + 2-Octaprenylphenol => 2-Octaprenyl-6-hydroxyphenol  (cytosol)

419. ijo1366_ECOLI_872_IPDPS
   NADH + H+ + h2mb4p => H2O + NAD + ipdp  (cytosol)

420. rxn12008
   ipdp + all-trans-Heptaprenyl diphosphate => PPi + octdp  (cytosol)

421. ditrans,pentacis-octaprenyl-diphosphate:isopentenyl-diphosphateoctaprenylcistransferase
   ipdp + ditrans,pentacis-Octaprenyl diphosphate <=> PPi + ditrans,hexacis-Nonaprenyl diphosphate  (cytosol)

422. ijo1366_R05645
   s7p => gmhep7p  (cytosol)

423. ijo1366_ECOLI_795_PGAMT
   gam1p <=> gam6p  (cytosol)

424. ijo1366_ECOLI_498_GMPS2
   H2O + ATP + L-Glutamine + xmp => PPi + AMP + L-Glutamate + 2 H+ + GMP  (cytosol)

425. ijo1366_ECOLI_513_GK1
   ATP + GMP <=> ADP + gdp  (cytosol)

426. ijo1366_ECOLI_818_GLUPRT
   H2O + L-Glutamine + PRPP => PPi + L-Glutamate + 5-Phosphoribosylamine  (cytosol)

427. ijo1366_ECOLI_506_PRAGSr
   ATP + Glycine + 5-Phosphoribosylamine <=> ADP + Phosphate + H+ + gar  (cytosol)

428. ijo1366_ECOLI_43_GARFT
   10-Formyltetrahydrofolate + gar <=> H+ + Tetrahydrofolate + fgam  (cytosol)

429. ijo1366_ECOLI_42_AICART
   10-Formyltetrahydrofolate + aicar <=> Tetrahydrofolate + fprica  (cytosol)

430. Formate-tetrahydrofolate ligase
   ATP + for + Tetrahydrofolate => ADP + Phosphate + 10-Formyltetrahydrofolate  (cytosol)

431. ijo1366_ECOLI_46_ULA4NFT
   10-Formyltetrahydrofolate + Uridine 5''-diphospho-{beta}-4-deoxy-4-amino-L-arabinose => H+ + Tetrahydrofolate + Uridine 5''-diphospho-{beta}-4-deoxy-4-formamido-L-arabinose  (cytosol)

432. ijo1366_ECOLI_832_GLYCL
   NAD + Glycine + Tetrahydrofolate => NADH + CO2 + 5-10-Methylenetetrahydrofolate + NH3  (cytosol)

433. ijo1366_ECOLI_1096_MTHFD
   NADP + 5-10-Methylenetetrahydrofolate <=> NADPH + methf  (cytosol)

434. ijo1366_ECOLI_962_MTHFC
   H2O + methf <=> H+ + 10-Formyltetrahydrofolate  (cytosol)

435. ijo1366_R02300
   H2O + methf => H+ + 5-Formyltetrahydrofolate  (cytosol)

436. ijo1366_ECOLI_32_MTHFR2
   NADH + 2 H+ + 5-10-Methylenetetrahydrofolate => NAD + 5mthf  (cytosol)

437. ijo1366_ECOLI_274_METS
   Homocysteine + 5mthf => L-Methionine + H+ + Tetrahydrofolate  (cytosol)

438. ijo1366_ECOLI_221_MOHMT
   H2O + 3mob + 5-10-Methylenetetrahydrofolate => Tetrahydrofolate + 2dhp  (cytosol)

439. ijo1366_ECOLI_136_DPR
   NADPH + H+ + 2dhp => NADP + pant-R  (cytosol)

440. ijo1366_ECOLI_378_PANTS
   ATP + ala-B + pant-R => PPi + AMP + H+ + pnto-R  (cytosol)

441. ijo1366_ECOLI_545_PNTK
   ATP + pnto-R => ADP + H+ + 4-phosphopantothenate  (cytosol)

442. ijo1366_ECOLI_946_IMPC
   H2O + imp <=> fprica  (cytosol)

443. ijo1366_ECOLI_484_PRFGS
   H2O + ATP + L-Glutamine + fgam => ADP + Phosphate + L-Glutamate + H+ + fpram  (cytosol)

444. ijo1366_ECOLI_488_PRAIS
   ATP + fpram => ADP + Phosphate + 2 H+ + air  (cytosol)

445. ijo1366_ECOLI_363_AIRC2
   ATP + hco3 + air => 5-phosphoribosyl-5-carboxyaminoimidazole + ADP + Phosphate + H+  (cytosol)

446. ijo1366_ECOLI_364_AMPMS2
   H2O + NAD + air => NADH + 2 for + 3 H+ + 4ampm  (cytosol)

447. ijo1366_ECOLI_251_PMPK
   ATP + 4ampm => ADP + 2mahmp  (cytosol)

448. ijo1366_ECOLI_433_ASNS1
   H2O + ATP + L-Aspartate + L-Glutamine => PPi + AMP + L-Glutamate + H+ + L-Asparagine  (cytosol)

449. ijo1366_ECOLI_497_CTPS2
   H2O + ATP + L-Glutamine + UTP => ADP + Phosphate + L-Glutamate + CTP + 2 H+  (cytosol)

450. ijo1366_ECOLI_649_NTPP4
   H2O + CTP => PPi + CMP + H+  (cytosol)

451. Molybdopterin cytidine dinucleotide synthase
   CTP + H+ + Molybdenum cofactor; C18237 => PPi + Molybdopterin cytosine dinucleotide  (cytosol)

452. ijo1366_ECOLI_650_KDOCT2
   CTP + KDO => PPi + ckdo  (cytosol)

453. ijo1366_ECOLI_621_ANS
   L-Glutamine + chor => Pyruvate + L-Glutamate + H+ + anth  (cytosol)

454. ijo1366_ECOLI_633_PDH
   NAD + CoA + Pyruvate => NADH + CO2 + Acetyl-CoA  (cytosol)

455. ijo1366_ECOLI_296_G1PACT
   Acetyl-CoA + gam1p => CoA + H+ + acgam1p  (cytosol)

456. ijo1366_ECOLI_314_UAGDP
   UTP + H+ + acgam1p => PPi + uacgam  (cytosol)

457. ijo1366_ECOLI_1158_UAG2E
   uacgam <=> uacmam  (cytosol)

458. ijo1366_ECOLI_1119_UAGCVT
   uacgam + Phosphoenolpyruvate => Phosphate + uaccg  (cytosol)

459. ijo1366_ECOLI_920_UAPGR
   NADPH + H+ + uaccg => NADP + uamr  (cytosol)

460. ijo1366_ECOLI_219_IPPS
   H2O + Acetyl-CoA + 3mob => CoA + H+ + 3c3hmp  (cytosol)